Primary bile acid biosynthesis in Lactobacillus brevis (strain ATCC 367 / JCM 1170)
Subsystem of Path2Models BMID000000140614, a genome-scale metabolic model of Lactobacillus brevis (strain ATCC 367 / JCM 1170). It holds 2 reactions and 4 genes.
The model assigns no subsystems; reactions are grouped by the KEGG pathway of their KEGG reaction, so a group may be only a fragment of its pathway. Arrows are two-way because the pipeline did not curate directions.

1. Glycocholate amidohydrolase (MNXR5927_i), EC 3.5.1.24
   glycocholate + H2O <-> glycine + cholate  (intracellular)
   Genes: LVIS_1801 or LVIS_1962 or LVIS_2132 or MetaCyc_GJ8S_2132_MONOMER

2. Taurocholate amidohydrolase (MNXR35763_i), EC 3.5.1.24
   H2O + Taurocholate <-> taurine + cholate  (intracellular)
   Genes: LVIS_1801 or LVIS_1962 or LVIS_2132